AGORA2 Mogibacterium sp CM50: Purine catabolism
Organism: Mogibacterium sp CM50
5 reactions and 5 genes.
Reactions are grouped by the subsystem they have in other AGORA2 strains.

- 5-amino-1-(5-phospho-D-ribosyl)imidazole-4-carboxylate + H+ -> 5-amino-1-(5-phospho-D-ribosyl)imidazole + CO2 in the cytoplasm. 5aizc decarboxylase (EC 4.1.1.21), encoded by (HMPREF1152_RS01325 and unknown gene) or HMPREF1152_RS01325. MetaNetX MNXR81638.
- Allantoin + H2O -> allantoate + H+ in the cytoplasm. allantoinase (EC 3.5.2.5), encoded by HMPREF1152_RS05275 or HMPREF1152_RS05265. MetaNetX MNXR81659.
- NAD+ + (-)-Ureidoglycolate -> H+ + NADH + Oxalureate in the cytoplasm. ureidoglycolate dehydrogenase (EC 1.1.1.154), encoded by HMPREF1152_RS05300. MetaNetX MNXR5296.
- NADP+ + (-)-Ureidoglycolate <-> H+ + NADPH + Oxalureate in the cytoplasm. (S)-urdglyc[c]:nad[c]P+ oxidoreductase (EC 1.1.1.154), encoded by HMPREF1152_RS05300. MetaNetX MNXR6856.
- Diphosphate + Xanthosine 5-phosphate <-> 5-Phospho-alpha-D-ribose 1-diphosphate + Xanthine in the cytoplasm. Xanthine phosphoribosyltransferase, reversible (EC 2.4.2.22, 2.4.2.8), encoded by HMPREF1152_RS05030. MetaNetX MNXR70076.

Genes: HMPREF1152_RS01325, HMPREF1152_RS05275, HMPREF1152_RS05265, HMPREF1152_RS05300, HMPREF1152_RS05030